SRR9206235.asm1 (Gibbons-Lab/2021_microbiome_course_data), a genome-scale metabolic model of an organism or community that the file does not name: subsystems with one or two reactions
The model file names no subsystems; reactions are grouped by the subsystem or pathway that their identifiers have in BiGG, VMH, KEGG or MetaCyc, so a group may be only a fragment of its pathway.

Alternate Carbon
1. 1,3-propanediol dehydrogenase
   H+ + L-Lactaldehyde + NADPH <-> 1,3-Propanediol + NADP+  (cytosol)
   Genes: k141_26_165

Pantothenate and CoA biosynthesis
1. 2-dehydropantoate formaldehyde-lyase (3-methyl-2-oxobutanoate-forming), EC 2.1.2.11, 4.1.2.12
   2-Dehydropantoate <-> 3-Methyl-2-oxobutanoate + Formaldehyde  (cytosol)
   Genes: k141_16_99
2. Pantoate---beta-alanine ligase, EC 6.3.2.1
   Beta-Alanine + ATP + (R)-Pantoate -> AMP + H+ + (R)-Pantothenate + Diphosphate  (cytosol)
   Genes: k141_88_247

Ubiquinone and other terpenoid-quinone biosynthesis
1. 2 succinyl 6 hydroxy 2 4 cyclohexadiene 1 carboxylate synthase, EC 2.2.1.9, 2.5.1.64, 4.1.1.71, 4.1.3.-, 4.2.99.20
   2-Oxoglutarate + H+ + Isochorismate <-> 2-Succinyl-6-hydroxy-2,4-cyclohexadiene-1-carboxylate + CO2 + Pyruvate  (cytosol)
   Genes: k141_48_54
2. R05611
   All-trans-Heptaprenyl diphosphate + Isopentenyl diphosphate -> All-trans-Octaprenyl diphosphate + Diphosphate  (cytosol)
   Genes: k141_17_88

Benzoate degradation
1. 3-oxoadipyl-CoA thiolase, EC 2.3.1.16, 2.3.1.174
   CoA + 3-Oxoadipyl-CoA -> Acetyl-CoA + Succinyl-CoA  (cytosol)
2. 4 carboxymuconolactone decarboxylase, EC 4.1.1.44
   4-Carboxymuconolactone + H+ -> 5-Oxo-4,5-dihydrofuran-2-acetate + CO2  (cytosol)
   Genes: k141_60_160

Urea cycle and metabolism of amino groups
1. 4-Aminobutyraldehyde:NAD+ oxidoreductase, EC 1.2.1.3
   4-Aminobutanal + H2O + NADP+ <-> 4-Aminobutanoate + 2 H+ + NADPH  (cytosol)

PHB byosynthesis
1. Acetoacetyl CoA reductase, EC 1.1.1.36
   Acetoacetyl-CoA + H+ + NADPH <-> (R)-3-Hydroxybutyryl-CoA + NADP+  (cytosol)
   Genes: k141_69_3

Pentose and glucuronate interconversions
1. Alpha-N-arabinofuranosidase
   Alpha-L-Arabinan (3 subunits) + 2 H2O -> 3 L-Arabinose  (extracellular space)
   Genes: k141_76_6
2. Arabinose reductase, EC 1.1.1.2, 1.1.1.21
   L-Arabinose + H+ + NADPH -> L Arabinitol + NADP+  (cytosol)
   Genes: k141_10_14 or k141_22_61

Amino acid metabolism: Valine, Leucine and Isoleucine biosynthesis
1. Acetolactate synthase (step 2)
   2-(alpha-Hydroxyethyl)thiamine diphosphate + Pyruvate -> (S)-2-Acetolactate + Thiamine diphosphate  (cytosol)
   Genes: k141_59_6 or k141_84_310

Alternate Carbon, Butanediol Metabolism
1. Acetoin dehydrogenase
   R Acetoin + CoA + NAD+ -> Acetaldehyde + Acetyl-CoA + H+ + NADH  (cytosol)
   Genes: k141_59_6 and k141_59_9

Vitamins & Cofactor Biosynthesis
1. MNXR85327, EC 3.5.1.90
   Adenosyl cobinamide + H2O <-> Adenosyl-cobyric acid + 1-Aminopropan-2-ol  (cytosol)

aminophosphonate metabolism
1. 2 aminoethylphosphonate pyruvate transaminase, EC 2.6.1.37
   2-Aminoethylphosphonate + Pyruvate -> Phosphonoacetaldehyde + L-Alanine + H+  (cytosol)
   Genes: k141_84_246
2. Phosphonoacetaldehyde hydrolase, EC 3.11.1.1
   Phosphonoacetaldehyde + H2O -> Acetaldehyde + Phosphate  (cytosol)
   Genes: k141_84_246 or k141_84_247 or k141_84_361

Phosphonate and phosphinate metabolism
1. 2 aminoethylphosphonate pyruvate transaminase
   2-Aminoethylphosphonate + Pyruvate <-> L-Alanine + Phosphonoacetaldehyde + H+  (cytosol)
   Genes: k141_84_246
2. Phosphonoacetaldehyde hydrolase
   H2O + Phosphonoacetaldehyde -> Acetaldehyde + Phosphate  (cytosol)
   Genes: k141_84_247

Thiamine metabolism
1. 4 amino 5 hydroxymethyl 2 methylpyrimidine synthetase
   5-amino-1-(5-phospho-D-ribosyl)imidazole + 2 H+ -> 4-Amino-5-hydroxymethyl-2-methylpyrimidine + Glycolaldehyde + Phosphate  (cytosol)
   Genes: k141_26_39
2. Thiazole synthesis from xylulose
   L-Cysteine + 1-deoxy-D-xylulose + Oxidized ferredoxin + L-Tyrosine -> 4-Hydroxy-benzyl alcohol + 4-Methyl-5-(2-hydroxyethyl)-thiazole + CO2 + Reduced ferredoxin + H2O + 2 H+ + Ammonium + Pyruvate  (cytosol)
   Genes: k141_26_38

Coenzymes and prosthetic groups
1. 4 amino 5 hydroxymethyl 2 methylpyrimidine synthetase
   5-amino-1-(5-phospho-D-ribosyl)imidazole + H2O -> 4-Amino-5-hydroxymethyl-2-methylpyrimidine + Glycolaldehyde + 0.5 O2 + Phosphate  (cytosol)
   Genes: k141_26_39
2. Biotin synthase, EC 2.8.1.6
   Dethiobiotin + 2 Sulfur -> Biotin + Hydrogen sulfide  (cytosol)
   Genes: k141_59_25

Amino acid metabolism: Cysteine and Methionine metabolism
1. O-aceytlhomoserine thiol lyase
   O Acetyl L homoserine + Hydrogen sulfide -> Acetate + L-Homocysteine + H+  (cytosol)
   Genes: k141_48_19

Purine metabolism (De novo)
1. Phosphoribosylaminoimidazole carboxylase  ATP dependent
   5-amino-1-(5-phospho-D-ribosyl)imidazole + ATP + CO2 + H2O -> 5-amino-1-(5-phospho-D-ribosyl)imidazole-4-carboxylate + ADP + 2 H+ + Phosphate  (cytosol)
   Genes: k141_5_30
2. Phosphoribosylamine---glycine ligase, EC 6.3.4.13
   ATP + Glycine + 5-Phospho-beta-D-ribosylamine <-> ADP + N1-(5-Phospho-D-ribosyl)glycinamide + H+ + Phosphate  (cytosol)
   Genes: k141_17_96

IMP Biosynthesis
1. Phosphoribosylaminoimidazole carboxylase, EC 4.1.1.21
   5-amino-1-(5-phospho-D-ribosyl)imidazole + CO2 <-> 5-amino-1-(5-phospho-D-ribosyl)imidazole-4-carboxylate + H+  (cytosol)
   Genes: k141_5_30 or (k141_16_93 and k141_5_30)

Glycerolipid metabolism
1. Alcohol dehydrogenase  glycerol  NADP, EC 1.1.1.2, 1.1.1.21, 1.1.1.372, 1.1.1.72
   D-Glyceraldehyde + H+ + NADPH <-> Glycerol + NADP+  (cytosol)
   Genes: k141_10_14 or k141_10_24 or k141_22_61 or k141_75_189

1 2 Propanediol Catabolism
1. Alcohol dehydrogenase Propanal, EC 1.1.1.1, 1.1.1.2, 1.1.1.202, 1.1.1.21, 1.1.1.51
   H+ + NADH + Propanal <-> NAD+ + 1-Propanol  (cytosol)
   Genes: k141_75_189

Ubiquinone Biosynthesis
1. S-adenosylmethione:2-demthylmenaquinone methyltransferase (menaquinone 8)
   2-Demethylmenaquinone 8 + S-Adenosyl-L-methionine + H+ -> S-Adenosyl-L-homocysteine + Menaquinol 8  (cytosol)
   Genes: k141_82_20

beta-Alanine metabolism
1. Nalpha-(beta-alanyl)-L-histidine hydrolase IR
   L-Carnosine + H2O -> Beta-Alanine + L-Histidine  (cytosol)
   Genes: k141_76_189
2. B alanine pyruvate aminotransferase, EC 2.6.1.18
   Beta-Alanine + Pyruvate <-> L-Alanine + Malonate semialdehyde  (cytosol)
   Genes: k141_59_25

ARG transport
1. Arginine/ornithine antiporter
   L-Arginine [extracellular space] + Ornithine [cytosol] <-> L-Arginine [cytosol] + Ornithine [extracellular space]
   Genes: k141_69_143

Alanine, aspartate and glutamate metabolism
1. Aspartate 4-decarboxylase, EC 4.1.1.12
   L-Aspartate + H+ -> L-Alanine + CO2  (cytosol)
   Genes: k141_84_448

Cell Envelope Biosynthesis, Cellulose Metabolism
1. Beta glucosidase  periplasmic
   Cellobiose + H2O -> 2 D-Glucose  (periplasm)
   Genes: k141_5_39

Alternate Carbon and Nitrogen source, Nucleotide Metabolism
1. Beta ureidopropionase
   3-Ureidoisobutyrate + H2O + 2 H+ -> L-3-Amino-isobutanoate + CO2 + Ammonium  (cytosol)

ROS Detoxification
1. Catalase, EC 1.11.1.21, 1.11.1.6
   2 Hydrogen peroxide -> 2 H2O + O2  (cytosol)
   Genes: k141_48_103
2. Superoxide dismutase, EC 1.15.1.1
   2 H+ + 2 Superoxide anion -> Hydrogen peroxide + O2  (cytosol)
   Genes: k141_26_35

Other function
1. Choline dehydrogenase  FAD dependent, EC 1.1.99.1
   Choline + FAD -> Betaine aldehyde + FADH2  (cytosol)
   Genes: k141_75_189

Alternate Carbon and Nitrogen source, D Amino acids Metabolism
1. D Amino acid dehydrogenase  D met
   FAD + H2O + D-Methionine -> 2-keto-4-methylthiobutyrate + FADH2 + Ammonium  (cytosol)

Pyrimidine Biosynthesis
1. Dihydoorotic acid dehydrogenase, EC 1.3.1.14
   NADH + Orotate + H+ -> (S)-Dihydroorotate + NAD+  (cytosol)
   Genes: k141_32_73

Alternate Carbon, Ascorbate and Aldarate Metabolism
1. 2 5 diketo D gluconate reductase
   2,5-diketo-D-gluconate + H+ + NADPH -> 2-Dehydro-D-gluconate + NADP+  (cytosol)
   Genes: k141_10_14

Methionine Salvage
1. Enolase-phosphatase E1, EC 3.1.3.77
   2,3-diketo-5-methylthio-1-phosphopentane + H2O -> 1,2-Dihydroxy-5-(methylthio)pent-1-en-3-one + Phosphate  (cytosol)

Energy Metabolism
1. Menaquinone:FAD oxidoreductase
   FADH2 + Menaquinone 8 -> FAD + Menaquinol 8  (cytosol)
   Genes: k141_9_27 or (k141_9_26 and k141_9_27)

Oxidoreduction of electron transfer metabolites
1. FNRR3
   Oxidized ferredoxin + Hydrogen -> Reduced ferredoxin + 2 H+  (cytosol)
   Genes: k141_44_14
2. Succinyl-coA reductase (NADPH), EC 1.2.1.76
   H+ + NADPH + Succinyl-CoA <-> CoA + NADP+ + Succinic semialdehyde  (cytosol)

Cholesterol metabolism
1. Farnesyltranstransferase, EC 2.5.1.29
   Farnesyl diphosphate + Isopentenyl diphosphate -> Geranylgeranyl diphosphate + Diphosphate  (cytosol)
   Genes: k141_17_88 or k141_19_66 or k141_84_293

Lysine degradation
1. GCDH
   Glutaryl-CoA mitochondria <-> Crotonoyl-CoA + CO2 + H+  (cytosol)

Vitamin B12 and protoheme metabolism
1. GDOCBIK
   Adenosyl cobinamide + GTP <-> Adenosyl cobinamide phosphate + GDP + H+  (cytosol)
   Genes: k141_32_35

Glucan Metabolism
1. Glucan hydrolysis by beta-1,4- and beta-1,3 glucosidase
   Beta-1,3/1,4-glucan (Barley, n=4, Glc beta1->3,4 Glc) + 3 H2O -> 4 D-Glucose  (cytosol)
   Genes: k141_22_52 or k141_84_368
2. Glucan hydrolysis by beta-1,4- and beta-1,3 glucosidase
   Beta-1,3/1,4-glucan (Barley, n=6, Glc beta1->3,4 Glc) + 5 H2O -> 6 D-Glucose  (cytosol)
   Genes: k141_22_52 or k141_84_368

Putative Transporters
1. 4-aminobutyrate/glutamate antiport
   4-Aminobutanoate [cytosol] + L-Glutamate [extracellular space] <-> 4-Aminobutanoate [extracellular space] + L-Glutamate [cytosol]
   Genes: k141_19_40

Photorespiration/Glyoxylate Degredation
1. Gylcine dehydrogenase (deamidating)
   Glyoxylate + H+ + NADH + Ammonium -> Glycine + H2O + NAD+  (cytosol)
   Genes: k141_84_486

Alternate Carbon and Nitrogen source, Dipeptide Metabolism
1. Hydrolysis of glycylycine for uptake
   Glycylglycine + H2O -> 2 Glycine  (cytosol)

Calvin cycle/Pentose phosphate pathway
1. Glyoxalase I; Ni-dependent, EC 4.4.1.5
   (R)-S-Lactoylglutathione <-> Reduced glutathione + Methylglyoxal  (cytosol)
   Genes: k141_84_510

Glutathione metabolism
1. Glutathione peroxidase, EC 1.11.1.9
   2 Reduced glutathione + Hydrogen peroxide -> Oxidized glutathione + 2 H2O  (extracellular space)
   Genes: k141_44_8
2. Glutathione peridoxase, EC 1.11.1.9
   2 Reduced glutathione + Hydrogen peroxide -> Oxidized glutathione + 2 H2O  (cytosol)
   Genes: k141_44_8 or k141_48_90 or k141_80_28

Nitrite metabolism
1. Hydroxylamine reductase, EC 1.7.1.10, 1.7.99.1
   2 H+ + Hydroxylamine + NADH <-> H2O + NAD+ + Ammonium  (cytosol)
   Genes: k141_16_113
2. NTRARz
   Nitrate + Reduced thioredoxin -> H2O + Nitrite + Oxidized thioredoxin  (cytosol)
   Genes: k141_80_28

Teichoic acid biosynthesis
1. Trans-hexaprenyltranstransferase, EC 2.5.1.-
   All trans Hexaprenyl diphosphate + Isopentenyl diphosphate -> All-trans-Heptaprenyl diphosphate + Diphosphate  (cytosol)
   Genes: k141_17_88

Tyrosine metabolism
1. 2-hydroxyhepta-2,4-diene-1,7-dioate isomerase
   2-Hydroxyhepta-2-4-dienedioate <-> 2-Oxohept-3-ene-1,7-dioate  (cytosol)
   Genes: k141_58_34
2. 2-oxo-hept-3-ene-1,7-dioate hydratase, EC 4.2.1.-
   2-Oxohept-3-ene-1,7-dioate + H2O -> 2,4-Dihydroxyhept-2-enedioate  (cytosol)

Sulfite metabolism
1. 3-Mercaptopyruvate:Cyanide Sulfurtransferase
   Mercaptopyruvate + Sulfite -> Pyruvate + Thiosulfate  (cytosol)

Citrate cycle (TCA cycle)
1. Isocitrate dehydrogenase (NAD), EC 1.1.1.286, 1.1.1.41
   Isocitrate + NAD+ <-> 2-Oxoglutarate + CO2 + NADH  (cytosol)
   Genes: k141_84_302

Fatty acid elongation
1. B-ketoacyl synthetase (palmitate, n-C16:0), EC 2.3.1.41, 2.3.1.85
   Acetyl-CoA + 20 H+ + 7 Malonyl CoA + 14 NADPH -> 7 CO2 + 8 CoA + 6 H2O + Hexadecanoate (n-C16:0) + 14 NADP+  (cytosol)
   Genes: (k141_17_18 and k141_68_16) or (k141_17_18 and k141_71_16 and k141_80_19) or (k141_17_18 and k141_68_16 and k141_71_16 and k141_80_19 and k141_82_10)

Channel-type facilitator
1. Potassium transport out via proton antiport
   H+ [extracellular space] + Potassium [cytosol] -> H+ [cytosol] + Potassium [extracellular space]
   Genes: k141_22_33
2. Cation Diffusion Facilitator (Cdf) Tcdb:2.A.4.2.3
   Zinc [extracellular space] -> Zinc [cytosol]
   Genes: k141_21_57 or k141_48_84 or k141_75_165 or k141_84_104

Respiratory chain
1. LDH D1
   D-Lactate + Menaquinone 6 -> Menaquinol 6 + Pyruvate  (cytosol)
   Genes: k141_75_31
2. NDH 1
   3 H+ [cytosol] + Menaquinone 6 [cytosol] + NADPH [cytosol] -> 2 H+ [extracellular space] + Menaquinol 6 [cytosol] + NADP+ [cytosol]
   Genes: k141_22_26 and k141_22_27 and k141_22_29 and k141_22_33 and k141_22_34 and k141_22_35

Laminarine Metabolism
1. Laminaribiase
   H2O + Laminaribiose -> 2 D-Glucose  (cytosol)
   Genes: k141_22_52 or k141_84_368

Membrane Metabolism
1. MCBTS3
   ATP + (R)-3-Hydroxybutanoate + 2 L-Lysine + 2 NADP+ + 3.5 O2 + Octanoyl-CoA (n-C8:0CoA) + Salicylate + L-Serine -> ADP + Carboxymycobactin T (R=8 carbon, final carbon is carboxyl group) + CO2 + CoA + 5 H2O + 2 H+ + 2 NADPH + Phosphate  (cytosol)
   Genes: k141_14_16 and k141_76_224 and k141_80_19

Photosynthesis
1. Mehler reaction, EC 1.6.3.2
   H+ + NADPH + 0.5 O2 -> H2O + NADP+  (cytosol)
   Genes: k141_88_268

Cofactor and Prosthetic Group Biosynthesis, Terpenoid backbone biosynthesis
1. 2-C-methyl-D-erythritol 4-phosphate cytidylyltransferase
   2-C-methyl-D-erythritol 4-phosphate + CTP + H+ -> 4-(cytidine 5'-diphospho)-2-C-methyl-D-erythritol + Diphosphate  (cytosol)
   Genes: k141_24_7 or k141_69_24

Cell Wall/Membrane/Envelope Metabolism
1. Myo-inositol 1-phosphatase
   H2O + 1D-myo-Inositol 1-phosphate -> Myo-Inositol + Phosphate  (cytosol)
   Genes: k141_5_56
2. UDP-N-acetylglucosamine 1-carboxyvinyltransferase
   Phosphoenolpyruvate + UDP-N-acetyl-D-glucosamine -> Phosphate + UDP-N-acetyl-3-O-(1-carboxyvinyl)-D-glucosamine  (cytosol)
   Genes: k141_84_253

Cofactor biosynthesis: Folate biosynthesis
1. 5, 10 methylenetetrahydrofolate reductase NADPH, EC 1.5.1.20
   2 H+ + 5,10-Methylenetetrahydrofolate + NADPH -> 5-Methyltetrahydrofolate + NADP+  (cytosol)
   Genes: k141_40_20 or k141_76_138

Other
1. Ammomnium proton dissociation
   H+ + Ammonia <-> Ammonium  (cytosol)
   Genes: none (spontaneous)

Biomass and maintenance functions
1. Nucleoside-triphosphatase (ATP), EC 3.6.1.15, 3.6.1.3, 3.6.1.5, 3.6.1.8, 3.6.3.1, 3.6.3.10, 3.6.3.11, 3.6.3.12, 3.6.3.14, 3.6.3.15, 3.6.3.16, 3.6.3.17, 3.6.3.18, 3.6.3.19, 3.6.3.2, 3.6.3.20, 3.6.3.21, 3.6.3.22, 3.6.3.23, 3.6.3.24, 3.6.3.25, 3.6.3.26, 3.6.3.27, 3.6.3.28, 3.6.3.29, 3.6.3.3, 3.6.3.30, 3.6.3.31, 3.6.3.32, 3.6.3.33, 3.6.3.34, 3.6.3.35, 3.6.3.36, 3.6.3.37, 3.6.3.38, 3.6.3.39, 3.6.3.4, 3.6.3.40, 3.6.3.41, 3.6.3.42, 3.6.3.43, 3.6.3.44, 3.6.3.46, 3.6.3.47, 3.6.3.48, 3.6.3.49, 3.6.3.5, 3.6.3.50, 3.6.3.51, 3.6.3.52, 3.6.3.53, 3.6.3.54, 3.6.3.6, 3.6.3.7, 3.6.3.8, 3.6.3.9, 3.6.4.1, 3.6.4.10, 3.6.4.11, 3.6.4.12, 3.6.4.13, 3.6.4.2, 3.6.4.3, 3.6.4.4, 3.6.4.5, 3.6.4.6, 3.6.4.7, 3.6.4.8, 3.6.4.9
   ATP + H2O -> ADP + H+ + Phosphate  (cytosol)
   Genes: k141_48_139 or k141_69_138
2. ATP maintenance requirement, EC 3.6.1.15, 3.6.1.3, 3.6.1.5
   ATP + H2O -> ADP + H+ + Phosphate  (cytosol)

Aromatic Acid Breakdown
1. OPET decarboxylase
   5-Carboxy-2-oxohept-3-enedioate + H+ -> 2-Hydroxyhepta-2-4-dienedioate + CO2  (cytosol)
   Genes: k141_58_34

Porphyrin and chlorophyll metabolism
1. PC2DHG
   Dihydrosirohydrochlorin + NADP+ -> H+ + NADPH + Sirohydrochlorin  (cytosol)
   Genes: k141_32_5

Gluconeogenesis
1. Pyruvate dehydrogenase (lipoamide), EC 1.2.4.1
   H+ + Lipoamide + Pyruvate -> S-Acetyldihydrolipoamide + CO2  (cytosol)
   Genes: k141_59_7
2. Pyruvate dehydrogenase (dihydrolipoamide) reversible, EC 2.3.1.12, 2.3.1.168
   S-Acetyldihydrolipoamide + CoA <-> Acetyl-CoA + Dihydrolipoamide  (cytosol)
   Genes: k141_59_7

Phenylalanine metabolism
1. Phenethylamine oxidase, EC 1.4.3.21, 1.4.3.22, 1.4.3.4, 1.4.3.6
   H2O + O2 + Phenethylamine -> Hydrogen peroxide + Ammonium + Phenylacetaldehyde  (cytosol)

Inorganic polyphosphates metabolism
1. Polyphosphate utilization  GDP dependent
   47 GDP + Polyphosphate 50 -> 47 GTP + Inorganic triphosphate  (cytosol)
   Genes: k141_26_163
2. Polyphosphate kinase  PolyP synthesis
   47 ATP + Inorganic triphosphate <-> 47 ADP + Polyphosphate 50  (cytosol)
   Genes: k141_26_163

CoA Biosynthesis
1. 4'-Phosphopantothenate:L-cysteine ligase, EC 6.3.2.5
   D-4'-Phosphopantothenate + ATP + L-Cysteine -> N-((R)-4-Phosphopantothenoyl)-L-cysteine + AMP + H+ + Diphosphate  (cytosol)
   Genes: k141_56_27

Translation
1. Pseudouridylate synthase
   Alpha-D-Ribose 5-phosphate + Uracil -> H2O + Pseudouridine 5 phosphate  (cytosol)
   Genes: k141_19_82 or k141_26_60

Vitamin B6 metabolism
1. Pyridoxine oxidase, EC 1.1.3.12, 1.4.3.5
   O2 + Pyridoxine -> Hydrogen peroxide + Pyridoxal  (cytosol)
   Genes: k141_84_507
2. Pyridoxine:NADP+ 4-oxidoreductase, EC 1.1.1.65
   H+ + NADPH + Pyridoxal -> NADP+ + Pyridoxine  (cytosol)
   Genes: k141_10_24

Pyridoxine Metabolism
1. Pyridoxal oxidase, EC 1.4.3.5
   2 Hydrogen peroxide + Pyridoxamine -> 2 H2O + Ammonium + 0.5 O2 + Pyridoxal  (cytosol)
   Genes: k141_84_507

Raffinose Metabolism
1. Raffinose hydrolyzing enzyme, EC 3.2.1.26
   H2O + Raffinose -> D-Fructose + Melibiose  (cytosol)
   Genes: k141_21_86

Alternate Carbon source
1. Raffinose hydrolase, EC 3.2.1.26
   H2O + Raffinose -> D-Fructose + Melibiose  (periplasm)
   Genes: k141_21_86

Glycogen and sucrose metabolism
1. Sucrose phosphate synthase, EC 2.4.1.14
   D-Fructose 6-phosphate + UDPglucose -> H+ + Sucrose 6-phosphate + UDP  (cytosol)
   Genes: k141_88_252

FUM transport
1. Succinate:fumarate antiporter
   Fumarate [extracellular space] + Succinate [cytosol] <-> Fumarate [cytosol] + Succinate [extracellular space]
   Genes: k141_25_72

PEP-dependent transporter
1. TGTpts
   Phosphoenolpyruvate [cytosol] + Tagatose [extracellular space] -> Pyruvate [cytosol] + D-Tagatose 6-phosphate [cytosol]

Thiamin Biosynthesis
1. THZSN
   L-Cysteine + 1-deoxy-D-xylulose + L-Tyrosine -> 4-Hydroxy-benzyl alcohol + 4-Methyl-5-(2-hydroxyethyl)-thiazole + CO2 + H2O + 2 H+ + Ammonium + Pyruvate  (cytosol)
   Genes: k141_26_42

Tryptophan metabolism
1. Tryptophan transaminase, EC 2.6.1.27
   2-Oxoglutarate + L-Tryptophan <-> L-Glutamate + Indolepyruvate  (cytosol)
   Genes: k141_59_40 or k141_69_199

Aminosugar metabolism
1. UDP-N-acetyl-D-glucosamine 2-epimerase (Hydrolysis), EC 3.2.1.183, 5.1.3.14, 5.1.3.7
   H2O + UDP-N-acetyl-D-glucosamine <-> N-Acetyl-D-mannosamine + H+ + UDP  (cytosol)
   Genes: k141_26_100 or k141_47_15 or k141_60_94 or k141_66_12 or k141_84_211
2. UDP-N-acetylglucosamine 4-epimerase, EC 5.1.3.2, 5.1.3.7
   UDP-N-acetyl-D-glucosamine <-> UDP-N-acetyl-D-galactosamine  (cytosol)
   Genes: k141_26_100 or k141_26_79 or k141_88_85